Purine metabolism in Dictyoglomus thermophilum H-6-12
Subsystem of KBase model GCF_000020965.1, a genome-scale metabolic model of Dictyoglomus thermophilum H-6-12. It holds 34 reactions and 24 genes.
The model file names no subsystems; reactions are grouped by the subsystem or pathway that their identifiers have in BiGG, VMH, KEGG or MetaCyc, so a group may be only a fragment of its pathway.

reaction | equation | compartment | EC | gene rule | PMID
IMP:diphosphate phospho-D-ribosyltransferase | PRPP + HYXN -> PPi + H+ + IMP | cytosol | 2.4.2.8 | DICTH_RS09175 | -
IMP:L-aspartate ligase (GDP-forming) | GTP + L-Aspartate + IMP -> Phosphate + GDP + 2 H+ + Adenylosuccinate | cytosol | 6.3.4.4 | DICTH_RS03945 | -
N6-(1,2-dicarboxyethyl)AMP AMP-lyase (fumarate-forming) | Adenylosuccinate <-> AMP + Fumarate | cytosol | 4.3.2.2 | DICTH_RS06355 | -
1-(5'-Phosphoribosyl)-5-amino-4-(N-succinocarboxamide)-imidazole AMP-lyase | SAICAR <-> H+ + Fumarate + AICAR | cytosol | 4.3.2.2 | DICTH_RS06355 | -
10-Formyltetrahydrofolate:5'-phosphoribosyl-5-amino-4-imidazolecarboxamide formyltransferase | 10-Formyltetrahydrofolate + AICAR <-> Tetrahydrofolate + FAICAR | cytosol | 2.1.2.3 | DICTH_RS03300 | -
10-Formyltetrahydrofolate:5'-phosphoribosylglycinamide formyltransferase | 10-Formyltetrahydrofolate + GAR <-> H+ + Tetrahydrofolate + N-Formyl-GAR | cytosol | 2.1.2.2 | DICTH_RS06325 | -
5'-Phosphoribosylformylglycinamide:L-glutamine amido-ligase (ADP-forming) | H2O + ATP + L-Glutamine + N-Formyl-GAR -> ADP + Phosphate + L-Glutamate + H+ + 5'-Phosphoribosylformylglycinamidine | cytosol | 6.3.5.3 | DICTH_RS06350 and DICTH_RS06345 and DICTH_RS06340 | -
2-(Formamido)-N1-(5-phosphoribosyl)acetamidine cyclo-ligase (ADP-forming) | ATP + 5'-Phosphoribosylformylglycinamidine <-> ADP + Phosphate + H+ + AIR | cytosol | 6.3.3.1 | DICTH_RS09805 and DICTH_RS06330 and DICTH_RS09810 | -
1-(5-Phospho-D-ribosyl)-5-amino-4-imidazolecarboxylate carboxy-lyase | H+ + 5'-Phosphoribosyl-4-carboxy-5-aminoimidazole <-> CO2 + AIR | cytosol | 4.1.1.21 | (DICTH_RS00015 and DICTH_RS01575) or (DICTH_RS00015 and DICTH_RS01575) | -
IMP 1,2-hydrolase (decyclizing) | H2O + IMP <-> FAICAR | cytosol | 2.1.2.3, 3.5.4.10 | DICTH_RS03300 | -
Inosine 5'-monophosphate phosphohydrolase | H2O + IMP -> Phosphate + Inosine | cytosol | 3.1.3.5, 3.1.3.99 | DICTH_RS08160 | -
IMP:NAD+ oxidoreductase | H2O + NAD + IMP <-> NADH + H+ + XMP | cytosol | 1.1.1.205 | DICTH_RS02780 | -
Xanthosine 5'-phosphate phosphohydrolase | H2O + XMP -> Phosphate + Xanthosine | cytosol | 3.1.3.5 | DICTH_RS08160 | -
Xanthosine-5'-phosphate:ammonia ligase (AMP-forming) | ATP + NH3 + XMP -> PPi + AMP + 3 H+ + GMP | cytosol | 6.3.4.1, 6.3.5.2 | - | -
Guanosine 5'-monophosphate phosphohydrolase | H2O + GMP -> Phosphate + Guanosine | cytosol | 3.1.3.5 | DICTH_RS08160 | -
ATP:GMP phosphotransferase | ATP + H+ + GMP <-> ADP + GDP | cytosol | 2.7.4.8 | DICTH_RS06455 | -
ATP:AMP phosphotransferase | ATP + AMP + H+ <-> 2 ADP | cytosol | 2.7.4.3 | DICTH_RS04120 | -
2'-Deoxyguanosine 5'-monophosphate phosphohydrolase | H2O + dGMP -> Phosphate + Deoxyguanosine | cytosol | 3.1.3.5 | DICTH_RS08160 | -
2'-Deoxyguanosine 5'-triphosphate:oxydized-thioredoxin 2'-oxidoreductase | GTP + trdrd -> H2O + dGTP + trdox | cytosol | 1.17.4.2 | DICTH_RS07690 | -
rxn04457 | 5-Hydroxy-2-oxo-4-ureido-2,5-dihydro-1H-imidazole-5-carboxylate -> CO2 + (R)-Allantoin | cytosol | - | - | -
5-phosphoribosylamine:diphosphate phospho-alpha-D-ribosyltransferase (glutamate-amidating) | H2O + L-Glutamine + PRPP -> PPi + L-Glutamate + H+ + 5-Phosphoribosylamine | cytosol | 2.4.2.14 | DICTH_RS06335 | -
5-Phospho-D-ribosylamine:glycine ligase (ADP-forming) | ATP + Glycine + 5-Phosphoribosylamine -> ADP + Phosphate + H+ + GAR | cytosol | 6.3.4.13 | DICTH_RS06320 | -
Adenosine 5'-monophosphate phosphohydrolase | H2O + AMP -> Phosphate + Adenosine | cytosol | 3.1.3.5 | DICTH_RS08160 | -
ATP:(d)GMP phosphotransferase | ATP + H+ + dGMP <-> ADP + dGDP | cytosol | 2.7.4.12, 2.7.4.8 | DICTH_RS06455 | -
GMP:diphosphate 5-phospho-alpha-D-ribosyltransferase | PRPP + Guanine -> PPi + H+ + GMP | cytosol | 2.4.2.22, 2.4.2.7, 2.4.2.8 | DICTH_RS09175 | -
1-(5-Phosphoribosyl)-5-amino-4-carboxyimidazole:L-aspartate ligase (ADP-forming) | ATP + L-Aspartate + 5'-Phosphoribosyl-4-carboxy-5-aminoimidazole -> ADP + Phosphate + H+ + SAICAR | cytosol | 6.3.2.6 | DICTH_RS00020 | -
XMP:pyrophosphate phosphoribosyltransferase | PRPP + XAN -> PPi + H+ + XMP | cytosol | 2.4.2.22, 2.4.2.8 | DICTH_RS09175 | -
ADPribose ribophosphohydrolase | H2O + ADPribose -> AMP + 2 H+ + ribose-5-phosphate | cytosol | 3.6.1.-, 3.6.1.13, 3.6.1.21 | DICTH_RS04360 | -
ATP:GTP 3'-diphosphotransferase | ATP + GTP <-> AMP + 2 H+ + Guanosine 5'-triphosphate,3'-diphosphate | cytosol | 2.7.6.5 | DICTH_RS03970 | -
ATP diphosphate-lyase (cyclizing; 3',5'-cyclic-AMP-forming) | ATP -> PPi + H+ + cAMP | cytosol | 4.6.1.1 | DICTH_RS05290 or DICTH_RS05290 | -
ATP:dAMP phosphotransferase | ATP + H+ + dAMP <-> ADP + dADP | cytosol | 2.7.4.11, 2.7.4.3 | DICTH_RS04120 | -
2'-Deoxyadenosine 5'-monophosphate phosphohydrolase | H2O + dAMP -> Phosphate + Deoxyadenosine | cytosol | 3.1.3.5 | DICTH_RS08160 | -
2'-Deoxyadenosine 5'-triphosphate:oxydized-thioredoxin 2'-oxidoreductase | ATP + trdrd -> H2O + dATP + trdox | cytosol | 1.17.4.2 | DICTH_RS07690 | -
ATP:carbamate phosphotransferase | ATP + CO2 + NH3 -> ADP + 2 H+ + Carbamoylphosphate | cytosol | 2.7.2.2 | - | -